Pathway: Folate biosynthesis - Cronobacter sakazakii ATCC 29544
KEGG pathway csj00790
Organism: Cronobacter sakazakii ATCC 29544 (Prokaryotes > Bacteria > Enterobacteria > Cronobacter)
Projected from a reference pathway through KEGG orthologs, so not all of it need apply to this organism.
Class: Metabolism > Metabolism of cofactors and vitamins

## Tetrahydrofolate biosynthesis, GTP => THF (module M00126, complete in this genome)
(1) GTP => Formamidopyrimidine nucleoside triphosphate. GTP + H2O <=> Formamidopyrimidine nucleoside triphosphate (R00428, EC 3.5.4.16). Catalysed by GTP cyclohydrolase IA: CSK29544_02408.
(2) Formamidopyrimidine nucleoside triphosphate => 2,5-Diaminopyrimidine nucleoside triphosphate. Formamidopyrimidine nucleoside triphosphate + H2O <=> 2,5-Diaminopyrimidine nucleoside triphosphate + Formate (R05046, EC 3.5.4.16). Catalysed by GTP cyclohydrolase IA: CSK29544_02408.
(3) 2,5-Diaminopyrimidine nucleoside triphosphate <=> 2,5-Diamino-6-(5'-triphosphoryl-3',4'-trihydroxy-2'-oxopentyl)-amino-4-oxopyrimidine (R05048, EC 3.5.4.16). Catalysed by GTP cyclohydrolase IA: CSK29544_02408.
(4) 2,5-Diamino-6-(5'-triphosphoryl-3',4'-trihydroxy-2'-oxopentyl)-amino-4-oxopyrimidine => 7,8-Dihydroneopterin 3'-triphosphate. 7,8-Dihydroneopterin 3'-triphosphate + H2O <=> 2,5-Diamino-6-(5'-triphosphoryl-3',4'-trihydroxy-2'-oxopentyl)-amino-4-oxopyrimidine (R04639, EC 3.5.4.16). Catalysed by GTP cyclohydrolase IA: CSK29544_02408.
(5) 7,8-Dihydroneopterin 3'-triphosphate => Dihydroneopterin phosphate. 7,8-Dihydroneopterin 3'-triphosphate + H2O <=> Dihydroneopterin phosphate + Diphosphate (R04638, EC 3.6.1.67). Catalysed by dihydroneopterin triphosphate diphosphatase: CSK29544_02686.
(6) Dihydroneopterin phosphate => 7,8-Dihydroneopterin. Reaction R04621. No gene is listed for this step.
(7) 7,8-Dihydroneopterin => 6-(Hydroxymethyl)-7,8-dihydropterin. 7,8-Dihydroneopterin <=> Glycolaldehyde + 6-(Hydroxymethyl)-7,8-dihydropterin (R03504, EC 4.1.2.25). Catalysed by 7,8-dihydroneopterin aldolase/epimerase/oxygenase: CSK29544_01622.
(8) 6-(Hydroxymethyl)-7,8-dihydropterin => 6-Hydroxymethyl-7,8-dihydropterin diphosphate. ATP + 6-(Hydroxymethyl)-7,8-dihydropterin <=> AMP + 6-Hydroxymethyl-7,8-dihydropterin diphosphate (R03503, EC 2.7.6.3). Catalysed by 2-amino-4-hydroxy-6-hydroxymethyldihydropteridine diphosphokinase: CSK29544_00123.
(9) From the product of step 7: 6-(Hydroxymethyl)-7,8-dihydropterin => Dihydropteroate. 6-(Hydroxymethyl)-7,8-dihydropterin + 4-Aminobenzoate <=> Dihydropteroate + H2O (R03066, EC 2.5.1.15). Catalysed by dihydropteroate synthase: CSK29544_00544.
(10) From the product of step 8: 6-Hydroxymethyl-7,8-dihydropterin diphosphate => Dihydropteroate. 6-Hydroxymethyl-7,8-dihydropterin diphosphate + 4-Aminobenzoate <=> Diphosphate + Dihydropteroate (R03067, EC 2.5.1.15). Catalysed by dihydropteroate synthase: CSK29544_00544.
(11) Dihydropteroate => Dihydrofolate. ATP + Dihydropteroate + L-Glutamate <=> ADP + Orthophosphate + Dihydrofolate (R02237, EC 6.3.2.12, 6.3.2.17). Catalysed by dihydrofolate synthase / folylpolyglutamate synthase: CSK29544_02210.
(12) Dihydrofolate <=> Tetrahydrofolate. Tetrahydrofolate + NAD+ <=> Dihydrofolate + NADH + H+ (R00936, EC 1.5.1.3). Catalysed by dihydrofolate reductase: CSK29544_00222; dihydromonapterin reductase / dihydrofolate reductase: CSK29544_03238. Alternatively: Tetrahydrofolate + NADP+ <=> Dihydrofolate + NADPH + H+ (R00939, EC 1.5.1.3). Catalysed by dihydrofolate reductase: CSK29544_00222; dihydromonapterin reductase / dihydrofolate reductase: CSK29544_03238.

## PreQ1 biosynthesis, GTP => 7-Aminomethyl-7-deazaguanine (module M00988, complete in this genome)
(1) GTP => Formamidopyrimidine nucleoside triphosphate. Reaction R00428 (CSK29544_02408), as in step 1 of module M00126.
(2) Formamidopyrimidine nucleoside triphosphate => 2,5-Diaminopyrimidine nucleoside triphosphate. Reaction R05046 (CSK29544_02408), as in step 2 of module M00126.
(3) 2,5-Diaminopyrimidine nucleoside triphosphate => 2,5-Diamino-6-(5'-triphosphoryl-3',4'-trihydroxy-2'-oxopentyl)-amino-4-oxopyrimidine. Reaction R05048 (CSK29544_02408), as in step 3 of module M00126.
(4) 2,5-Diamino-6-(5'-triphosphoryl-3',4'-trihydroxy-2'-oxopentyl)-amino-4-oxopyrimidine => 7,8-Dihydroneopterin 3'-triphosphate. Reaction R04639 (CSK29544_02408), as in step 4 of module M00126.
(5) 7,8-Dihydroneopterin 3'-triphosphate => 6-Carboxy-5,6,7,8-tetrahydropterin. 7,8-Dihydroneopterin 3'-triphosphate + H2O <=> 6-Carboxy-5,6,7,8-tetrahydropterin + Acetaldehyde + Triphosphate (R09959, EC 4.1.2.50). Catalysed by 6-pyruvoyltetrahydropterin/6-carboxytetrahydropterin synthase: CSK29544_01779.
(6) 6-Carboxy-5,6,7,8-tetrahydropterin => 7-Carboxy-7-carbaguanine. 6-Carboxy-5,6,7,8-tetrahydropterin <=> 7-Carboxy-7-carbaguanine + Ammonia (R10002, EC 4.3.99.3). Catalysed by 7-carboxy-7-deazaguanine synthase: CSK29544_01778.
(7) 7-Carboxy-7-carbaguanine => 7-Cyano-7-carbaguanine. 2 ATP + Ammonia + 7-Carboxy-7-carbaguanine <=> 2 AMP + 2 Diphosphate + 7-Cyano-7-carbaguanine (R09978, EC 6.3.4.20). Catalysed by 7-cyano-7-deazaguanine synthase: CSK29544_04130.
(8) 7-Cyano-7-carbaguanine => 7-Aminomethyl-7-carbaguanine. 7-Aminomethyl-7-carbaguanine + 2 NADP+ <=> 7-Cyano-7-carbaguanine + 2 NADPH + 2 H+ (R07605, EC 1.7.1.13). Catalysed by 7-cyano-7-deazaguanine reductase: CSK29544_01762.

## Molybdenum cofactor biosynthesis, GTP => molybdenum cofactor (module M00880, complete in this genome)
(1) GTP => (8S)-3',8-Cyclo-7,8-dihydroguanosine 5'-triphosphate. GTP + S-Adenosyl-L-methionine + Reduced acceptor <=> (8S)-3',8-Cyclo-7,8-dihydroguanosine 5'-triphosphate + 5'-Deoxyadenosine + L-Methionine + Acceptor (R09394, EC 4.1.99.22). Catalysed by GTP 3',8-cyclase: CSK29544_03866.
(2) (8S)-3',8-Cyclo-7,8-dihydroguanosine 5'-triphosphate => Precursor Z. (8S)-3',8-Cyclo-7,8-dihydroguanosine 5'-triphosphate + H2O <=> Precursor Z + Diphosphate (R11372, EC 4.6.1.17). Catalysed by cyclic pyranopterin monophosphate synthase: CSK29544_03864.
(3) Precursor Z => Molybdopterin. Precursor Z + 2 Thiocarboxy-[sulfur-carrier protein] <=> Molybdopterin + 2 Sulfur-carrier protein (R09395, EC 2.8.1.12). Catalysed by molybdopterin synthase catalytic subunit: CSK29544_03862.
(4) Molybdopterin => Adenylated molybdopterin. ATP + Molybdopterin <=> Diphosphate + Adenylated molybdopterin (R09726, EC 2.7.7.75). Catalysed by molybdopterin adenylyltransferase: CSK29544_03865; molybdopterin adenylyltransferase: CSK29544_00260.
(5) Adenylated molybdopterin => Molybdoenzyme molybdenum cofactor. Adenylated molybdopterin + Molybdate <=> Molybdoenzyme molybdenum cofactor + AMP + H2O (R09735, EC 2.10.1.1). Catalysed by molybdopterin molybdotransferase: CSK29544_03814.

## Further reactions
* GTP => 2,5-Diamino-6-(5-phospho-D-ribosylamino)pyrimidin-4(3H)-one. GTP + 4 H2O <=> Formate + 2,5-Diamino-6-(5-phospho-D-ribosylamino)pyrimidin-4(3H)-one + 2 Orthophosphate (R00425, EC 3.5.4.25). Catalysed by GTP cyclohydrolase II: CSK29544_02874.
* 7,8-Dihydroneopterin 3'-triphosphate => 6-Pyruvoyltetrahydropterin. 7,8-Dihydroneopterin 3'-triphosphate <=> 6-Pyruvoyltetrahydropterin + Triphosphate (R04286, EC 4.2.3.12). Catalysed by 6-pyruvoyltetrahydropterin/6-carboxytetrahydropterin synthase: CSK29544_01779.
* 7,8-Dihydroneopterin => 7,8-Dihydroxanthopterin. 7,8-Dihydroneopterin + Oxygen <=> 7,8-Dihydroxanthopterin + Formate + Glycolaldehyde (R11037, EC 1.13.11.81). Catalysed by 7,8-dihydroneopterin aldolase/epimerase/oxygenase: CSK29544_01622.
* 7,8-Dihydroneopterin <=> 7,8-Dihydromonapterin (R11073, EC 5.1.99.8). Catalysed by 7,8-dihydroneopterin aldolase/epimerase/oxygenase: CSK29544_01622.
* 7,8-Dihydromonapterin => 5,6,7,8-Tetrahydromonapterin. 5,6,7,8-Tetrahydromonapterin + NADP+ <=> 7,8-Dihydromonapterin + NADPH + H+ (R11019, EC 1.5.1.50). Catalysed by dihydromonapterin reductase / dihydrofolate reductase: CSK29544_03238.
* Dihydrofolate <=> Folate. Dihydrofolate + NAD+ <=> Folate + NADH + H+ (R02235, EC 1.5.1.3). Catalysed by dihydrofolate reductase: CSK29544_00222.
* Folate => Tetrahydrofolate. Tetrahydrofolate + 2 NAD+ <=> Folate + 2 NADH + 2 H+ (R00937, EC 1.5.1.3). Catalysed by dihydrofolate reductase: CSK29544_00222.
* Tetrahydrofolate <=> THF-L-glutamate. ATP + Tetrahydrofolate + L-Glutamate <=> ADP + Orthophosphate + THF-L-glutamate (R00942, EC 6.3.2.17). Catalysed by dihydrofolate synthase / folylpolyglutamate synthase: CSK29544_02210.
* Folate => Tetrahydrofolate. Tetrahydrofolate + 2 NADP+ <=> Folate + 2 NADPH + 2 H+ (R00940, EC 1.5.1.3). Catalysed by dihydrofolate reductase: CSK29544_00222.
* Dihydrofolate <=> Folate. Dihydrofolate + NADP+ <=> Folate + NADPH + H+ (R02236, EC 1.5.1.3). Catalysed by dihydrofolate reductase: CSK29544_00222.
* 7,8-Dihydrobiopterin => Tetrahydrobiopterin. Tetrahydrobiopterin + NADP+ <=> 7,8-Dihydrobiopterin + NADPH + H+ (R11765, EC 1.5.1.3). Catalysed by dihydrofolate reductase: CSK29544_00222.
* Molybdoenzyme molybdenum cofactor => Guanylyl molybdenum cofactor. Molybdoenzyme molybdenum cofactor + GTP <=> Guanylyl molybdenum cofactor + Diphosphate (R11581, EC 2.7.7.77). Catalysed by molybdenum cofactor guanylyltransferase: CSK29544_00964.
* Molybdoenzyme molybdenum cofactor => Cytidylyl molybdenum cofactor. Molybdoenzyme molybdenum cofactor + CTP <=> Cytidylyl molybdenum cofactor + Diphosphate (R11582, EC 2.7.7.76). Catalysed by molybdenum cofactor cytidylyltransferase: CSK29544_01069.
* Chorismate => 4-Amino-4-deoxychorismate. Chorismate + L-Glutamine <=> 4-Amino-4-deoxychorismate + L-Glutamate (R01716, EC 2.6.1.85). Catalysed by para-aminobenzoate synthetase component II: CSK29544_01258; para-aminobenzoate synthetase component I: CSK29544_02744.
* 4-Amino-4-deoxychorismate => 4-Aminobenzoate. 4-Amino-4-deoxychorismate <=> 4-Aminobenzoate + Pyruvate (R05553, EC 4.1.3.38). Catalysed by 4-amino-4-deoxychorismate lyase: CSK29544_03597.
* THF-polyglutamate <=> THF-polyglutamate. ATP + THF-polyglutamate(n) + L-Glutamate <=> ADP + Orthophosphate + THF-polyglutamate(n+1) (R04241, EC 6.3.2.17). Catalysed by dihydrofolate synthase / folylpolyglutamate synthase: CSK29544_02210.

## Compounds on the reference map, across all species
GTP; Tetrahydrofolate; 5-Phospho-alpha-D-ribose 1-diphosphate; 4-Hydroxybenzoate; Chorismate; Glycolaldehyde; Dihydrobiopterin; Tetrahydrobiopterin; Dihydrofolate; Folate; 4-Aminobenzoate; Sepiapterin; Dihydropteroate; 5,6,7,8-Tetrahydromethanopterin; 6-(Hydroxymethyl)-7,8-dihydropterin; 2,5-Diamino-6-(5-phospho-D-ribosylamino)pyrimidin-4(3H)-one; Pyrimidodiazepine; 7,8-Dihydrobiopterin; THF-polyglutamate; 6-Pyruvoyltetrahydropterin; 6-Lactoyl-5,6,7,8-tetrahydropterin; 6-Hydroxymethyl-7,8-dihydropterin diphosphate; 7,8-Dihydroneopterin; 7,8-Dihydroneopterin 3'-triphosphate; Formamidopyrimidine nucleoside triphosphate; 2,5-Diaminopyrimidine nucleoside triphosphate; Molybdopterin; Dihydroneopterin phosphate; Neopterin; 7,8-Dihydromethanopterin; 2,5-Diamino-6-(5'-triphosphoryl-3',4'-trihydroxy-2'-oxopentyl)-amino-4-oxopyrimidine; Biopterin; THF-L-glutamate; 4-Amino-4-deoxychorismate; 4a-Hydroxytetrahydrobiopterin; 7-Cyano-7-carbaguanine; 7-Aminomethyl-7-carbaguanine; Molybdoenzyme molybdenum cofactor; Precursor Z; Tetrahydrosarcinapterin; Adenylated molybdopterin; Guanylyl molybdenum cofactor; 6-Carboxy-5,6,7,8-tetrahydropterin; 7-Carboxy-7-carbaguanine; L-threo-Tetrahydrobiopterin; 4-(beta-D-Ribofuranosyl)aniline 5'-phosphate; N-[(7,8-Dihydropterin-6-yl)methyl]-4-(beta-D-ribofuranosyl)aniline 5'-phosphate; 7,8-Dihydroneopterin 2'-phosphate; 7,8-Dihydroneopterin 2',3'-cyclic phosphate; 5,6,7,8-Tetrahydromonapterin; 7,8-Dihydromonapterin; 7,8-Dihydroxanthopterin; 7,8-Dihydromonapterin 3'-triphosphate; 4-(beta-D-Ribofuranosyl)phenol 5'-phosphate; (8S)-3',8-Cyclo-7,8-dihydroguanosine 5'-triphosphate; Cytidylyl molybdenum cofactor; Thio-molybdenum cofactor; 6-(1'-Hydroxy-2'-oxopropyl)-tetrahydropterin

## Modules complete in this genome
* Tetrahydrofolate biosynthesis, GTP => THF (M00126)
* Molybdenum cofactor biosynthesis, GTP => molybdenum cofactor (M00880)
* PreQ1 biosynthesis, GTP => 7-Aminomethyl-7-deazaguanine (M00988)

## Related pathways
* Purine metabolism; Benzoate degradation; Phenylalanine, tyrosine and tryptophan biosynthesis; One carbon pool by folate; Methane metabolism
